Path2Models BMID000000141395: Butirosin and neomycin biosynthesis
Organism: Methylobacterium extorquens (strain PA1)
3 reactions and 8 genes.
The model assigns no subsystems; reactions are grouped by the KEGG pathway of their KEGG reaction, so a group may be only a fragment of its pathway. Arrows are two-way because the pipeline did not curate directions.

1. ATP:D-glucose 6-phosphotransferase (MNXR2720_i), EC 2.7.1.1, 2.7.1.2
   H(+) + beta-D-glucose 6-phosphate(2-) + ADP <-> ATP + D-glucopyranose  (intracellular)
   Genes: Mext_4399

2. FMNH2:NADP+ oxidoreductase (MNXR55424_i), EC 1.5.1.-, 1.5.1.29, 1.5.1.38, 1.5.1.39
   2 H(+) + flavin mononucleotide + NADPH <-> FMNH2 + NADP(+)  (intracellular)
   Genes: Mext_3404 or MetaCyc_GI32_2421_MONOMER or MetaCyc_GI32_3456_MONOMER

3. FMNH2:NAD+ oxidoreductase (MNXR55427_i), EC 1.5.1.-, 1.5.1.29, 1.5.1.39, 1.5.1.41, 1.5.1.42
   2 H(+) + NADH(2-) + flavin mononucleotide <-> FMNH2 + NAD(+)  (intracellular)
   Genes: Mext_3404 or MetaCyc_GI32_1141_MONOMER or MetaCyc_GI32_2089_MONOMER or MetaCyc_GI32_2291_MONOMER or MetaCyc_GI32_3797_MONOMER